One subsystem of ec042 (PaulineGHG/aucomana), a genome-scale metabolic model of an organism or community that the file does not name: 3 reactions and 7 genes.

1. D-3-phosphoglycerate dehydrogenase
   3-phospho-D-glycerate + NAD+ ⇌ H+ + 3-phosphooxypyruvate + NADH  (cytosol)
   Genes: (EC042_1098) or (EC042_3123)

2. phosphoserine aminotransferase
   O-phospho-L-serine + 2-oxoglutarate ⇌ L-glutamate + 3-phosphooxypyruvate  (cytosol)
   Genes: (EC042_0997) or (EC042_0977)

3. phosphoserine phosphatase
   O-phospho-L-serine + H2O → L-serine + phosphate  (cytosol)
   Genes: (EC042_4885) or (EC042_2680) or (EC042_4053)

Subsystem: L-serine biosynthesis I